One subsystem of Path2Models BMID000000141987, a genome-scale metabolic model of Acinetobacter calcoaceticus (strain PHEA-2): 26 reactions and 43 genes.
The model assigns no subsystems; reactions are grouped by the KEGG pathway of their KEGG reaction, so a group may be only a fragment of its pathway. Arrows are two-way because the pipeline did not curate directions.

1. oxalosuccinate carboxy-lyase (2-oxoglutarate-forming), EC 1.1.1.41, 1.1.1.42, 4.1.1.-
   H(+) + oxalatosuccinate(3-) <=> CO(2) + 2-oxoglutarate  (intracellular)
   Genes: icd [BDGL_001946] or idh [BDGL_001948] or MetaCyc_GH86_1969_MONOMER or MetaCyc_GH86_1971_MONOMER or MetaCyc_GH86_1972_MONOMER or MetaCyc_GH86_1973_MONOMER
   KEGG R00268

2. R00621, EC 1.2.4.2
   2 H(+) + 2-oxoglutarate + Thiamine diphosphate <=> CO(2) + 3-Carboxy-1-hydroxypropyl-ThPP  (intracellular)
   Genes: sucA [BDGL_002149] or acoD [BDGL_001064] or lpdG [BDGL_002147] or sucB [BDGL_002148] or pdhD [BDGL_002394]
   KEGG R00621

3. R03316, EC 1.2.4.2
   [Dihydrolipoyllysine-residue succinyltransferase] S-succinyldihydrolipoyllysine + Thiamine diphosphate <=> 3-Carboxy-1-hydroxypropyl-ThPP + Enzyme N6-(lipoyl)lysine  (intracellular)
   Genes: sucA [BDGL_002149] or acoD [BDGL_001064] or lpdG [BDGL_002147] or sucB [BDGL_002148] or pdhD [BDGL_002394]
   KEGG R03316

4. R03270, EC 1.2.4.1
   H(+) + [Dihydrolipoyllysine-residue acetyltransferase] S-acetyldihydrolipoyllysine + Thiamine diphosphate <=> 2-Hydroxyethyl-ThPP + Enzyme N6-(lipoyl)lysine  (intracellular)
   Genes: acoA [BDGL_001061] or acoB [BDGL_001062] or aceE [BDGL_002794] or acoC [BDGL_001063] or acoD [BDGL_001064] or lpdG [BDGL_002147] or pdhD [BDGL_002394] or aceF [BDGL_002793]
   KEGG R03270

5. pyruvate:thiamin diphosphate acetaldehydetransferase (decarboxylating), EC 1.2.4.1, 2.2.1.6, 4.1.1.1
   H(+) + H(+) + pyruvate + Thiamine diphosphate <=> CO(2) + 2-Hydroxyethyl-ThPP  (intracellular)
   Genes: acoA [BDGL_001061] or acoB [BDGL_001062] or aceE [BDGL_002794] or BDGL_000235 or ilvI [BDGL_003453] or ilvH [BDGL_003454] or acoC [BDGL_001063] or acoD [BDGL_001064] or lpdG [BDGL_002147] or pdhD [BDGL_002394] or aceF [BDGL_002793] or MetaCyc_GH86_1942_MONOMER
   KEGG R00014

6. GTP:oxaloacetate carboxy-lyase (adding GTP;phosphoenolpyruvate-forming), EC 4.1.1.32
   H(+) + oxaloacetate + GTP <=> CO(2) + GDP(2-) + phosphoenolpyruvate  (intracellular)
   Genes: pckG [BDGL_002111] or ppc [BDGL_002922] or MetaCyc_GH86_1705_MONOMER or MetaCyc_GH86_2136_MONOMER or MetaCyc_GH86_2976_MONOMER
   KEGG R00431

7. ITP:oxaloacetate carboxy-lyase (adding ITP; phosphoenolpyruvate-forming), EC 4.1.1.32, 4.1.1.49
   H(+) + CO(2) + phosphoenolpyruvate + IDP <=> ITP(3-) + oxaloacetate  (intracellular)
   Genes: pckG [BDGL_002111] or ppc [BDGL_002922]
   KEGG R00726

8. Succinate:CoA ligase (IDP-forming), EC 6.2.1.4
   H(+) + phosphate + IDP + succinyl-CoA(5-) <=> CoA + succinate(2-) + ITP(3-)  (intracellular)
   Genes: sucD [BDGL_002145] or sucC [BDGL_002146]
   KEGG R00727

9. Succinate:CoA ligase (ADP-forming), EC 6.2.1.4, 6.2.1.5
   ADP + phosphate + succinyl-CoA(5-) <=> CoA + succinate(2-) + ATP  (intracellular)
   Genes: sucD [BDGL_002145] or sucC [BDGL_002146]
   KEGG R00405

10. Succinate:CoA ligase (GDP-forming), EC 6.2.1.4
   H(+) + CoA + succinate(2-) + GTP <=> GDP(2-) + phosphate + succinyl-CoA(5-)  (intracellular)
   Genes: sucD [BDGL_002145] or sucC [BDGL_002146]
   KEGG R00432

11. succinyl-CoA:enzyme N6-(dihydrolipoyl)lysine S-succinyltransferase, EC 2.3.1.61
   dihydrolipoylprotein + succinyl-CoA(5-) <=> CoA + [Dihydrolipoyllysine-residue succinyltransferase] S-succinyldihydrolipoyllysine  (intracellular)
   Genes: sucB [BDGL_002148] or acoD [BDGL_001064] or lpdG [BDGL_002147] or sucA [BDGL_002149] or pdhD [BDGL_002394]
   KEGG R02570

12. 2-oxoglutarate:ferredoxin oxidoreductase (decarboxylating), EC 1.2.7.3
   2 H(+) + CO(2) + 2 reduced ferredoxin + succinyl-CoA(5-) <=> CoA + 2 oxidized ferredoxin + 2-oxoglutarate  (intracellular)
   Genes: acoD [BDGL_001064] or lpdG [BDGL_002147] or sucB [BDGL_002148] or sucA [BDGL_002149] or pdhD [BDGL_002394]
   KEGG R01197

13. Isocitrate:NAD+ oxidoreductase (decarboxylating), EC 1.1.1.286, 1.1.1.41
   NAD(+) + isocitrate(3-) <=> NADH(2-) + CO(2) + 2-oxoglutarate  (intracellular)
   Genes: icd [BDGL_001946] or idh [BDGL_001948]
   KEGG R00709

14. pyruvate:ferredoxin 2-oxidoreductase (CoA-acetylating), EC 1.2.7.-, 1.2.7.1
   H(+) + CO(2) + reduced ferredoxin + acetyl-CoA(4-) <=> CoA + oxidized ferredoxin + pyruvate  (intracellular)
   Genes: acoA [BDGL_001061] or acoB [BDGL_001062] or acoC [BDGL_001063] or acoD [BDGL_001064] or lpdG [BDGL_002147] or pdhD [BDGL_002394] or aceF [BDGL_002793] or aceE [BDGL_002794]
   KEGG R01196

15. Pyruvate:carbon-dioxide ligase (ADP-forming), EC 6.4.1.1
   pyruvate + ATP + bicarbonate <=> H(+) + oxaloacetate + ADP + phosphate  (intracellular)
   KEGG R00344

16. acetyl-CoA:oxaloacetate C-acetyltransferase (thioester-hydrolysing), EC 2.3.3.1, 2.3.3.3, 4.1.3.7
   H2O + acetyl-CoA(4-) + oxaloacetate <=> H(+) + CoA + citrate  (intracellular)
   Genes: gltA [BDGL_002157] or MetaCyc_GH86_2185_MONOMER
   KEGG R00351

17. citrate hydro-lyase (cis-aconitate-forming), EC 4.2.1.3, 4.2.1.4
   H2O + cis-aconitate(3-) <=> citrate  (intracellular)
   Genes: acnB [BDGL_001615] or acnA [BDGL_003000] or acnA [BDGL_003463] or MetaCyc_GH86_1627_MONOMER or MetaCyc_GH86_3496_MONOMER or MetaCyc_GH86_3534_MONOMER
   KEGG R01325

18. acetyl-CoA:oxaloacetate C-acetyltransferase [(pro-S)-carboxymethyl-forming, ADP-phosphorylating], EC 2.3.3.8, 4.1.3.6
   CoA + citrate + ATP <=> acetyl-CoA(4-) + oxaloacetate + ADP + phosphate  (intracellular)
   Genes: gltA [BDGL_002157]
   KEGG R00352

19. acetyl-CoA:enzyme N6-(dihydrolipoyl)lysine S-acetyltransferase, EC 2.3.1.12
   dihydrolipoylprotein + acetyl-CoA(4-) <=> CoA + [Dihydrolipoyllysine-residue acetyltransferase] S-acetyldihydrolipoyllysine  (intracellular)
   Genes: acoC [BDGL_001063] or aceF [BDGL_002793] or acoA [BDGL_001061] or acoB [BDGL_001062] or acoD [BDGL_001064] or lpdG [BDGL_002147] or pdhD [BDGL_002394] or aceE [BDGL_002794]
   KEGG R02569

20. (S)-malate:NAD+ oxidoreductase, EC 1.1.1.299, 1.1.1.37, 1.1.1.38
   H(+) + NADH(2-) + oxaloacetate <=> NAD(+) + (S)-malate  (intracellular)
   Genes: mdh [BDGL_002485]
   KEGG R00342

21. (S)-malate hydro-lyase (fumarate-forming), EC 4.2.1.2
   H2O + fumarate(2-) <=> (S)-malate  (intracellular)
   Genes: fumC [BDGL_001475] or fumA [BDGL_003393] or MetaCyc_GH86_1487_MONOMER or MetaCyc_GH86_3464_MONOMER
   KEGG R01082

22. enzyme N6-(dihydrolipoyl)lysine:NAD+ oxidoreductase, EC 1.8.1.4
   H(+) + NADH(2-) + Enzyme N6-(lipoyl)lysine <=> dihydrolipoylprotein + NAD(+)  (intracellular)
   Genes: acoD [BDGL_001064] or lpdG [BDGL_002147] or pdhD [BDGL_002394] or sucB [BDGL_002148] or sucA [BDGL_002149] or acoA [BDGL_001061] or acoB [BDGL_001062] or acoC [BDGL_001063] or aceF [BDGL_002793] or aceE [BDGL_002794]
   KEGG R07618

23. ATP:oxaloacetate carboxy-lyase (transphosphorylating;phosphoenolpyruvate-forming), EC 4.1.1.49
   CO(2) + ADP + phosphoenolpyruvate <=> ATP + oxaloacetate  (intracellular)
   Genes: pckG [BDGL_002111] or ppc [BDGL_002922] or MetaCyc_GH86_1705_MONOMER or MetaCyc_GH86_2136_MONOMER or MetaCyc_GH86_2976_MONOMER
   KEGG R00341

24. Succinate:ubiquinone oxidoreductase, EC 1.3.5.1
   succinate(2-) + Ubiquinone <=> Ubiquinol + fumarate(2-)  (intracellular)
   Genes: sdhB [BDGL_002152] or sdhA [BDGL_002153] or sdhD [BDGL_002154] or sdhC [BDGL_002155]
   KEGG R02164

25. Isocitrate:NADP+ oxidoreductase, EC 1.1.1.42
   H(+) + oxalatosuccinate(3-) + NADPH <=> NADP(+) + isocitrate(3-)  (intracellular)
   Genes: icd [BDGL_001946] or idh [BDGL_001948]
   KEGG R01899

26. isocitrate hydro-lyase (cis-aconitate-forming), EC 4.2.1.3
   H2O + cis-aconitate(3-) <=> isocitrate(3-)  (intracellular)
   Genes: acnB [BDGL_001615] or acnA [BDGL_003000] or acnA [BDGL_003463]
   KEGG R01900

Subsystem: Citrate cycle (TCA cycle)